One subsystem of AGORA2 Clostridium botulinum A2 str Kyoto, a genome-scale metabolic model of Clostridium botulinum A2 str Kyoto, version 2.01: 19 reactions and 19 genes.

reaction | equation | compartment | EC | gene rule | PMID
L-aspartate oxidase | L-aspartate + H2O + O2 -> Hydrogen peroxide + Ammonium + Oxaloacetate | cytosol | 1.4.3.16 | CLM_RS07630 or WP_012703797.1 | -
L-aspartate oxidase | L-aspartate + Fumarate -> H+ + Iminoaspartate + Succinate | cytosol | 1.4.3.16 | - | -
quinolinate synthase | Dihydroxyacetone phosphate + Iminoaspartate -> 2 H2O + phosphate + quinolinate(2-) | cytosol | 4.1.99.- | 536232.3.1497.peg | -
Nicotinate-Nucleotide Diphosphorylase (Carboxylating) | 2 H+ + 5-Phospho-alpha-D-ribose 1-diphosphate + quinolinate(2-) -> CO2 + Nicotinate D-ribonucleotide + Diphosphate | cytosol | 2.4.2.19 | 536232.3.1495.peg | -
Nicotinate-Nucleotide Adenylyltransferase | ATP + H+ + Nicotinate D-ribonucleotide -> Deamino-NAD+ + Diphosphate | cytosol | 2.7.7.1, 2.7.7.18 | 536232.3.3212.peg | -
NAD synthase (nh3) | ATP + Deamino-NAD+ + Ammonium -> AMP + H+ + NAD+ + Diphosphate | cytosol | 6.3.1.5, 6.3.5.1 | 536232.3.570.peg | -
NAD Synthase (Glutamine-Hydrolysing) | ATP + Deamino-NAD+ + L-glutamine + H2O -> AMP + L-glutamate + H+ + NAD+ + Diphosphate | cytosol | 6.3.5.1 | CLM_RS03005 or WP_012703685.1 | -
Nicotinate-nucleotide dimethylbenzimidazole phosphoribosyltransferase | 5,6-Dimethylbenzimidazole + Nicotinate D-ribonucleotide -> N1-(5-Phospho-alpha-D-ribosyl)-5,6-dimethylbenzimidazole + H+ + Nicotinate | cytosol | 2.4.2.21 | - | -
NAPRTase | H+ + Nicotinate + 5-Phospho-alpha-D-ribose 1-diphosphate -> Nicotinate D-ribonucleotide + Diphosphate | cytosol | 2.4.2.11 | WP_003358800.1 or CLM_RS07510 | -
nucleotide phosphatase | H+ + Nicotinate + alpha-D-Ribose 1-phosphate <-> Nicotinate D-ribonucleoside + phosphate | cytosol | 2.4.2.1 | CLM_RS09585 or WP_003359005.1 | -
L-aspartate oxidase | L-aspartate + O2 -> Hydrogen peroxide + H+ + Iminoaspartate | cytosol | 1.4.3.16 | 536232.3.1496.peg | -
Aldehyde:Oxygen Oxidoreductase | 1-methylnicotinamide + H2O + O2 -> N1-Methyl-4-Pyridone-5-Carboxamide + Hydrogen peroxide + H+ | cytosol | 1.2.3.1 | WP_012705118.1 | -
Aldehyde:Oxygen Oxidoreductase | 1-methylnicotinamide + H2O + O2 -> N1-Methyl-2-Pyridone-5-Carboxamide + Hydrogen peroxide + H+ | cytosol | 1.2.3.1 | WP_012705118.1 | -
NAD Kinase | ATP + NAD+ -> ADP + H+ + NADP+ | cytosol | 2.7.1.23 | CLM_RS09900 | -
NAD kinase (dTTP) | dTTP + NAD+ -> dTDP + H+ + NADP+ | cytosol | 2.7.1.23 | CLM_RS09900 | -
nicotinamide-nucleotide adenylyltransferase | ATP + H+ + NMN -> NAD+ + Diphosphate | cytosol | 2.7.7.1, 2.7.7.18 | WP_003356216.1 or CLM_RS15940 | -
NMN phosphatase | ADP + H+ + NMN -> ATP + N-Ribosylnicotinamide | cytosol | 3.1.3.2 | CLM_RS12720 | -
Purine-Nucleoside Phosphorylase | phosphate + N-Ribosylnicotinamide <-> H+ + Nicotinamide + alpha-D-Ribose 1-phosphate | cytosol | 2.4.2.-, 2.4.2.1 | CLM_RS09585 or CLM_RS09585 or WP_003359005.1 | -
nicotinamidase | H2O + Nicotinamide -> Nicotinate + Ammonium | cytosol | 3.5.1.19 | CLM_RS06080 | -

Subsystem: NAD metabolism